Histidine metabolism in Massilioclostridium coli
Subsystem of 1870991.0 (lanl/friendlyNets), a genome-scale metabolic model of Massilioclostridium coli. It holds 10 reactions and 10 genes.
The model file names no subsystems; reactions are grouped by the subsystem or pathway that their identifiers have in BiGG, VMH, KEGG or MetaCyc, so a group may be only a fragment of its pathway.

1. 5-Amino-2-oxopentanoate:2-oxoglutarate aminotransferase, EC 2.6.1.9
   2-Oxoglutarate + L-histidinol-phosphate ⇌ imidazole acetol-phosphate + L-Glutamate  (cytosol)
   Genes: WP_069987503.1

2. 1-(5-phospho-D-ribosyl)-ATP:diphosphate phospho-alpha-D-ribosyl-transferase, EC 2.4.2.17
   ATP + PRPP → Phosphoribosyl-ATP + PPi + H+  (cytosol)
   Genes: WP_270738779.1 or WP_069987501.1

3. Phosphoribosyl-ATP pyrophosphohydrolase, EC 3.6.1.31
   H2O + Phosphoribosyl-ATP → PPi + 2 H+ + Phosphoribosyl-AMP  (cytosol)
   Genes: WP_270738773.1

4. 1-(5-phospho-D-ribosyl)-AMP 1,6-hydrolase, EC 3.5.4.19
   Phosphoribosyl-AMP + H2O ⇌ phosphoribosylformiminoaicar-phosphate  (cytosol)
   Genes: WP_270738773.1

5. N-(5'-Phospho-D-ribosylformimino)-5-amino-1- (5''-phospho-D-ribosyl)-4-imidazolecarboxamide ketol-isomerase, EC 5.3.1.16
   H+ + phosphoribosylformiminoaicar-phosphate ⇌ phosphoribulosylformimino-AICAR-phosphate  (cytosol)
   Genes: WP_069987506.1

6. Imidazole-glycerol-3-phosphate synthase, EC 2.4.2.-, 4.1.3.-, 4.3.2.10
   L-Glutamine + phosphoribulosylformimino-AICAR-phosphate → D-erythro-imidazol-glycerol-phosphate + L-Glutamate + 2 H+ + AICAR  (cytosol)
   Genes: WP_270738774.1 or WP_069987505.1

7. D-erythro-1-(Imidazol-4-yl)glycerol 3-phosphate hydro-lyase, EC 4.2.1.19
   D-erythro-imidazol-glycerol-phosphate → H2O + imidazole acetol-phosphate  (cytosol)
   Genes: WP_270738778.1

8. L-Histidinol-phosphate phosphohydrolase, EC 3.1.3.15
   H2O + L-histidinol-phosphate → L-Histidinol + Phosphate  (cytosol)
   Genes: WP_186996744.1

9. L-Histidinol:NAD+ oxidoreductase, EC 1.1.1.23
   NAD + L-Histidinol ⇌ L-Histidinal + NADH + H+  (cytosol)
   Genes: WP_069987502.1

10. L-Histidinal:NAD+ oxidoreductase, EC 1.1.1.23
   H2O + NAD + L-Histidinal → L-Histidine + NADH + 2 H+  (cytosol)
   Genes: WP_069987502.1